One subsystem of Chalmers_halov2 (helloftroy/PhD-Programs), a genome-scale metabolic model of an organism or community that the file does not name: 4 reactions and 3 genes.
The model file names no subsystems; reactions are grouped by the subsystem or pathway that their identifiers have in BiGG, VMH, KEGG or MetaCyc, so a group may be only a fragment of its pathway.

reaction | equation | compartment | EC | gene rule | PMID
methylthioribose-1-phosphate isomerase;5-methylthioribose-1-phosphate isomerase | S-methyl-5-thio-alpha-D-ribose 1-phosphate -> 5-(methylsulfanyl)-ribulose 1-phosphate | cytosol | - | TD01GL003302 | -
2,3-diketo-5-methylthiopentyl-1-phosphate enolase;2,3-diketo-5-methylthio-1-phosphopentane enolase | 5-(methylsulfanyl)-2,3-dioxopentyl 1-phosphate -> 2-hydroxy-5-(methylsulfanyl)-3-oxopent-1-enyl 1-phosphate + H+ | cytosol | - | TD01GL003304 | -
2-hydroxy-3-keto-5-methylthio-phosphopentene phosphatase;2-hydroxy-3-keto-5-methylthiopentenyl-1- phosphate phosphatase | 2-hydroxy-5-(methylsulfanyl)-3-oxopent-1-enyl 1-phosphate + H2O -> 1,2-dihydroxy-5-(methylsulfanyl)pent-1-en-3-one + phosphate | cytosol | - | TD01GL003304 | -
1,2-dihydroxy-5-(methylthio)pent-1-en-3-one:oxygen oxidoreductase (formate-forming);acireductone dioxygenase [iron(II)-requiring] | 1,2-dihydroxy-5-(methylsulfanyl)pent-1-en-3-one + O2 -> 4-(methylsulfanyl)-2-oxobutanoate + formate + H+ | cytosol | - | TD01GL003305 | -

Subsystem: S-methyl-5-thio-alpha-D-ribose 1-phosphate degradation I